Methionine and cysteine metabolism in Enterococcus faecalis Com7
Subsystem of AGORA2 Enterococcus faecalis Com7, a genome-scale metabolic model of Enterococcus faecalis Com7, version 2.01. It holds 12 reactions and 17 genes.

1. S-adenosylhomocysteine nucleosidase reversible (AHCYSNS_r), EC 3.2.2.9
   S-Adenosyl-L-homocysteine + H2O ⇌ Adenine + S-Ribosyl-L-homocysteine  (cytosol)
   Genes: WOI_RS15080 and WOI_RS15080
   MetaNetX MNXR579

2. S-ribosylhomocysteine cleavage enzyme (RHCCE), EC 4.4.1.21
   S-Ribosyl-L-homocysteine → 4,5-dihydroxy-2,3-pentanedione + L-homocysteine  (cytosol)
   Genes: WOI_RS09095
   MetaNetX MNXR4623

3. Cystathionine Beta-Synthase (CYSTS), EC 4.2.1.22
   L-homocysteine + L-serine → L-cystathionine + H2O  (cytosol)
   Genes: 1169306.3.1442_5.peg or 1169306.3.268_8.peg
   Rhea 10115; KEGG R01290; MetaNetX MNXR97019

4. Cystathionine G-Lyase (CYSTGL), EC 4.4.1.1
   L-cystathionine + H2O → 2-Oxobutanoate + L-cysteine + Ammonium  (cytosol)
   Genes: WOI_RS04905
   Rhea 14008; KEGG R01001; MetaNetX MNXR97012

5. Cysteine Desulfhydrase (CYSDS), EC 4.4.1.1
   L-cysteine + H2O → Hydrogen sulfide + Ammonium + Pyruvate  (cytosol)
   Genes: WOI_RS04905 or (WOI_RS17820 or WOI_RS16145)
   MetaNetX MNXR82085

6. cysteine synthase (CYSS), EC 2.5.1.47
   O-Acetyl-L-serine + Hydrogen sulfide → Acetate + L-cysteine + H+  (cytosol)
   Genes: 1169306.3.1442_5.peg or 1169306.3.268_8.peg
   MetaNetX MNXR30965

7. cysteine synthase (Thiosulfate) (CYSS3r), EC 2.5.1.47
   O-Acetyl-L-serine + Reduced thioredoxin + thiosulfate(2-) ⇌ Acetate + L-cysteine + H+ + Sulfite + Oxidized thioredoxin  (cytosol)
   Genes: WOI_RS10770
   MetaNetX MNXR82091

8. L-methionine-S-oxide reductase, reversible (METSOXR1r), EC 1.8.4.13, 1.8.4.14
   L-Methionine Sulfoxide + Reduced thioredoxin ⇌ H2O + L-methionine + Oxidized thioredoxin  (cytosol)
   Genes: WOI_RS11470
   MetaNetX MNXR83306

9. Methionine Adenosyltransferase (METAT), EC 2.5.1.6
   ATP + H2O + L-methionine → S-Adenosyl-L-methionine + phosphate + Diphosphate  (cytosol)
   Genes: WOI_RS06740
   Rhea 21083; KEGG R00177; MetaNetX MNXR101407

10. cystathionine b-lyase (CYSTL), EC 4.4.1.8
   L-cystathionine + H2O → L-homocysteine + Ammonium + Pyruvate  (cytosol)
   Genes: 1169306.3.2844_18.peg
   MetaNetX MNXR93712

11. Serine acetyltransferase (EC 2.3.1.30) (SERATi)
   Acetyl-CoA + L-serine → O-Acetyl-L-serine + CoA  (cytosol)
   Genes: 1169306.3.1063_3.peg or 1169306.3.86_1.peg
   MetaNetX MNXR4808

12. L-Serine Ammonia-Lyase Ec:4.3.1.17 (r0060)
   L-serine → Ammonium + Pyruvate  (cytosol)
   Genes: (WOI_RS04115 or WOI_RS15200) and (WOI_RS04120 or WOI_RS15205)
   MetaNetX MNXR84190

Genes: WOI_RS15080, WOI_RS04905, WOI_RS17820, WOI_RS16145, 1169306.3.1442_5.peg, 1169306.3.268_8.peg, WOI_RS10770, 1169306.3.2844_18.peg, WOI_RS06740, WOI_RS11470, WOI_RS09095, 1169306.3.1063_3.peg, 1169306.3.86_1.peg, WOI_RS04115, WOI_RS15200, WOI_RS04120, WOI_RS15205